One subsystem of 378_genome (pavan-kumar-s/community_modelling), a genome-scale metabolic model of an organism or community that the file does not name: 39 reactions and 15 genes.

reaction | equation | compartment | EC | gene rule | PMID
2-phospho-D-glycerate hydro-lyase (phosphoenolpyruvate-forming) | 2-Phospho-D-glycerate <-> H2O + Phosphoenolpyruvate | cytosol | 4.2.1.11 | NODE_1_2431451_2430183 or NODE_3_724807_723554 | -
ATP:pyruvate 2-O-phosphotransferase | H+ + ADP + Phosphoenolpyruvate -> Pyruvate + ATP | cytosol | 2.7.1.40 | NODE_3_862429_861008 | -
ATP:pyruvate,water phosphotransferase | Pyruvate + H2O + ATP -> 3 H+ + Phosphate + AMP + Phosphoenolpyruvate | cytosol | 2.7.9.2 | - | -
GTP:pyruvate 2-O-phosphotransferase | H+ + Phosphoenolpyruvate + GDP -> Pyruvate + GTP | cytosol | 2.7.1.40 | NODE_3_862429_861008 | -
CTP:pyruvate 2-O-phosphotransferase | H+ + Phosphoenolpyruvate + CDP -> Pyruvate + CTP | cytosol | 2.7.1.40 | NODE_3_862429_861008 | -
CTP:D-fructose-6-phosphate 1-phosphotransferase | CTP + D-fructose-6-phosphate -> H+ + CDP + D-fructose-1,6-bisphosphate | cytosol | 2.7.1.11 | NODE_2_537455_536445 or NODE_2_38647_37733 or NODE_3_300168_299251 | -
D-Fructose-1,6-bisphosphate 1-phosphohydrolase | H2O + D-fructose-1,6-bisphosphate -> Phosphate + D-fructose-6-phosphate | cytosol | 3.1.3.11 | NODE_3_369524_367620 | -
ATP:D-fructose-6-phosphate 1-phosphotransferase | ATP + D-fructose-6-phosphate -> H+ + ADP + D-fructose-1,6-bisphosphate | cytosol | 2.7.1.11 | NODE_2_537455_536445 or NODE_2_38647_37733 or NODE_3_300168_299251 | -
D-fructose-1,6-bisphosphate D-glyceraldehyde-3-phosphate-lyase (glycerone-phosphate-forming) | D-fructose-1,6-bisphosphate <-> Glycerone-phosphate + Glyceraldehyde3-phosphate | cytosol | 4.1.2.13, 4.1.2.7 | NODE_1_1330671_1331717 or NODE_2_41565_40525 | -
D-glyceraldehyde-3-phosphate aldose-ketose-isomerase | Glyceraldehyde3-phosphate <-> Glycerone-phosphate | cytosol | 5.3.1.1 | NODE_2_358980_358228 | -
Sedoheptulose 1,7-bisphosphate D-glyceraldehyde-3-phosphate-lyase | Sedoheptulose 1,7-bisphosphate <-> Glycerone-phosphate + D-Erythrose4-phosphate | cytosol | 4.1.2.13, 4.1.2.7 | NODE_1_1330671_1331717 or NODE_2_41565_40525 | -
D-Fructose 1-phosphate D-glyceraldehyde-3-phosphate-lyase | D-fructose-1-phosphate <-> Glycerone-phosphate + D-Glyceraldehyde | cytosol | 4.1.2.13, 4.1.2.7 | NODE_1_1330671_1331717 or NODE_2_41565_40525 | -
beta-D-fructose-1,6-bisphosphate D-glyceraldehyde-3-phosphate-lyase (glycerone-phosphate-forming) | 1,6-di-O-phosphonato-beta-D-fructofuranose <-> Glycerone-phosphate + Glyceraldehyde3-phosphate | cytosol | 4.1.2.13, 4.1.2.7 | NODE_1_1330671_1331717 or NODE_2_41565_40525 | -
D-Glyceraldehyde-3-phosphate:NAD+ oxidoreductase(phosphorylating) | Phosphate + NAD + Glyceraldehyde3-phosphate <-> H+ + NADH + 1,3-Bisphospho-D-glycerate | cytosol | 1.2.1.12 | NODE_4_138122_137148 | -
ATP:3-phospho-D-glycerate 1-phosphotransferase | ATP + 3-Phosphoglycerate <-> ADP + 1,3-Bisphospho-D-glycerate | cytosol | 2.7.2.3 | NODE_1_413066_411816 | -
UTP:D-fructose-6-phosphate 1-phosphotransferase | UTP + D-fructose-6-phosphate -> H+ + UDP + D-fructose-1,6-bisphosphate | cytosol | 2.7.1.11 | NODE_2_537455_536445 or NODE_2_38647_37733 or NODE_3_300168_299251 | -
ITP:D-fructose-6-phosphate 1-phosphotransferase | ITP + D-fructose-6-phosphate -> H+ + IDP + D-fructose-1,6-bisphosphate | cytosol | 2.7.1.11 | NODE_2_537455_536445 or NODE_2_38647_37733 or NODE_3_300168_299251 | -
ITP:pyruvate 2-O-phosphotransferase | H+ + Phosphoenolpyruvate + IDP -> Pyruvate + ITP | cytosol | 2.7.1.40 | NODE_3_862429_861008 | -
ITP:Sedoheptulose 7-phosphate 1-phosphotransferase | ITP + Sedoheptulose7-phosphate -> H+ + IDP + Sedoheptulose 1,7-bisphosphate | cytosol | 2.7.1.11 | NODE_2_537455_536445 or NODE_2_38647_37733 or NODE_3_300168_299251 | -
ITP:D-Tagatose 6-phosphate 1-phosphotransferase | ITP + D-Tagatose 6-phosphate -> H+ + IDP + D-Tagatose 1,6-biphosphate | cytosol | 2.7.1.11 | NODE_2_537455_536445 or NODE_2_38647_37733 or NODE_3_300168_299251 | -
ITP:D-fructose-6-phosphate 1-phosphotransferase | ITP + 6-O-phosphonato-beta-D-fructofuranose -> H+ + IDP + 1,6-di-O-phosphonato-beta-D-fructofuranose | cytosol | 2.7.1.11 | NODE_2_537455_536445 or NODE_2_38647_37733 or NODE_3_300168_299251 | -
beta-D-Fructose 1,6-bisphosphate 1-phosphohydrolase | H2O + 1,6-di-O-phosphonato-beta-D-fructofuranose -> Phosphate + 6-O-phosphonato-beta-D-fructofuranose | cytosol | 3.1.3.11 | NODE_3_369524_367620 | -
CTP:D-fructose-6-phosphate 1-phosphotransferase | CTP + 6-O-phosphonato-beta-D-fructofuranose -> H+ + CDP + 1,6-di-O-phosphonato-beta-D-fructofuranose | cytosol | 2.7.1.11 | NODE_2_537455_536445 or NODE_2_38647_37733 or NODE_3_300168_299251 | -
Fructose-bisphosphatase | H2O + 1,6-di-O-phosphonato-beta-D-fructofuranose -> Phosphate + D-fructose-6-phosphate | cytosol | 3.1.3.11 | NODE_3_369524_367620 | -
UTP:D-fructose-6-phosphate 1-phosphotransferase | UTP + 6-O-phosphonato-beta-D-fructofuranose -> H+ + UDP + 1,6-di-O-phosphonato-beta-D-fructofuranose | cytosol | 2.7.1.11 | NODE_2_537455_536445 or NODE_2_38647_37733 or NODE_3_300168_299251 | -
ATP:D-fructose-6-phosphate 1-phosphotransferase | ATP + 6-O-phosphonato-beta-D-fructofuranose -> H+ + ADP + 1,6-di-O-phosphonato-beta-D-fructofuranose | cytosol | 2.7.1.11 | NODE_2_537455_536445 or NODE_2_38647_37733 or NODE_3_300168_299251 | -
CTP:Sedoheptulose 7-phosphate 1-phosphotransferase | CTP + Sedoheptulose7-phosphate -> H+ + CDP + Sedoheptulose 1,7-bisphosphate | cytosol | 2.7.1.11 | NODE_2_537455_536445 or NODE_2_38647_37733 or NODE_3_300168_299251 | -
CTP:D-Tagatose 6-phosphate 1-phosphotransferase | CTP + D-Tagatose 6-phosphate -> H+ + CDP + D-Tagatose 1,6-biphosphate | cytosol | 2.7.1.11 | NODE_2_537455_536445 or NODE_2_38647_37733 or NODE_3_300168_299251 | -
UTP:pyruvate 2-O-phosphotransferase | H+ + UDP + Phosphoenolpyruvate -> Pyruvate + UTP | cytosol | 2.7.1.40 | NODE_3_862429_861008 | -
UTP:Sedoheptulose 7-phosphate 1-phosphotransferase | UTP + Sedoheptulose7-phosphate -> H+ + UDP + Sedoheptulose 1,7-bisphosphate | cytosol | 2.7.1.11 | NODE_2_537455_536445 or NODE_2_38647_37733 or NODE_3_300168_299251 | -
UTP:D-Tagatose 6-phosphate 1-phosphotransferase | UTP + D-Tagatose 6-phosphate -> H+ + UDP + D-Tagatose 1,6-biphosphate | cytosol | 2.7.1.11 | NODE_2_537455_536445 or NODE_2_38647_37733 or NODE_3_300168_299251 | -
dATP:pyruvate 2-O-phosphotransferase | H+ + Phosphoenolpyruvate + dADP -> Pyruvate + dATP | cytosol | 2.7.1.40 | NODE_3_862429_861008 | -
dGTP:pyruvate 2-O-phosphotransferase | H+ + Phosphoenolpyruvate + dGDP -> Pyruvate + dGTP | cytosol | 2.7.1.40 | NODE_3_862429_861008 | -
NTP:pyruvate O2-phosphotransferase | H+ + Phosphoenolpyruvate + NDP -> Pyruvate + NTP | cytosol | 2.7.1.40 | NODE_3_862429_861008 | -
2,3-bisphospho-D-glycerate 2-phosphohydrolase | H2O + DPG -> 2 H+ + Phosphate + 3-Phosphoglycerate | cytosol | 5.4.2.11, 3.1.3.13 | NODE_1_314539_313796 or NODE_2_40508_39765 | -
2-Phospho-D-glycerate 2,3-phosphomutase | 2-Phospho-D-glycerate <-> 3-Phosphoglycerate | cytosol | 5.4.2.12 | NODE_1_314539_313796 or NODE_2_301962_300442 or NODE_2_40508_39765 | -
ATP:Sedoheptulose 7-phosphate 1-phosphotransferase | ATP + Sedoheptulose7-phosphate -> H+ + ADP + Sedoheptulose 1,7-bisphosphate | cytosol | 2.7.1.11 | NODE_2_537455_536445 or NODE_2_38647_37733 or NODE_3_300168_299251 | -
ATP:D-tagatose-6-phosphate 1-phosphotransferase | ATP + D-Tagatose 6-phosphate -> H+ + ADP + D-Tagatose 1,6-biphosphate | cytosol | 2.7.1.11 | NODE_2_537455_536445 or NODE_2_38647_37733 or NODE_3_300168_299251 | -
3-Phospho-D-erythronate hydro-lyase | 3-Phospho-D-erythronate <-> H2O + Phosphoenol-4-deoxy-3-tetrulosonate | cytosol | 4.2.1.11 | NODE_1_2431451_2430183 or NODE_3_724807_723554 | -

Genes: NODE_3_862429_861008, NODE_1_2431451_2430183, NODE_3_724807_723554, NODE_2_537455_536445, NODE_2_38647_37733, NODE_3_300168_299251, NODE_3_369524_367620, NODE_2_358980_358228, NODE_4_138122_137148, NODE_1_1330671_1331717, NODE_2_41565_40525, NODE_1_413066_411816, NODE_1_314539_313796, NODE_2_40508_39765, NODE_2_301962_300442

Subsystem: glycolysis II (from fructose 6-phosphate)